MetaCyc:trans, trans-farnesyl diphosphate biosynthesis in an organism or community that the file does not name
Subsystem of Model Exported from COBRA Toolbox (emilpaulitz/PCM), a genome-scale metabolic model of an organism or community that the file does not name. It holds 6 reactions and 5 genes.

1. dimethylallyltranstransferase_d0 (DMAT_h), EC 2.5.1.1
   [PR0101] Isopentenyl_diphosphate + Dimethylallyl_diphosphate → Diphosphate, Pyrophosphate + Geranyl_diphosphate  (chloroplast)
   KEGG R01658

2. (2E,6E)-farnesyl diphosphate synthase (FPPS_h_EXP_1), EC 2.5.1.10
   [PR0101] Isopentenyl_diphosphate + Geranyl_diphosphate → Diphosphate, Pyrophosphate + [PR010301] trans_trans-Farnesyl_diphosphate  (chloroplast)
   Genes: ATSus_1_3G23630
   KEGG R02003

3. (2E,6E)-farnesyl diphosphate synthase (FPPS_h_EXP_2), EC 2.5.1.10
   [PR0101] Isopentenyl_diphosphate + Geranyl_diphosphate → Diphosphate, Pyrophosphate + [PR010301] trans_trans-Farnesyl_diphosphate  (chloroplast)
   Genes: ATSus_1_3G23660
   KEGG R02003

4. (2E,6E)-farnesyl diphosphate synthase (FPPS_h_EXP_3), EC 2.5.1.10
   [PR0101] Isopentenyl_diphosphate + Geranyl_diphosphate → Diphosphate, Pyrophosphate + [PR010301] trans_trans-Farnesyl_diphosphate  (chloroplast)
   Genes: ATSus_1_3G23680
   KEGG R02003

5. (2E,6E)-farnesyl diphosphate synthase (FPPS_h_EXP_4), EC 2.5.1.10
   [PR0101] Isopentenyl_diphosphate + Geranyl_diphosphate → Diphosphate, Pyrophosphate + [PR010301] trans_trans-Farnesyl_diphosphate  (chloroplast)
   Genes: ATSus_1_3G38760
   KEGG R02003

6. (2E,6E)-farnesyl diphosphate synthase (FPPS_h_EXP_5), EC 2.5.1.10
   [PR0101] Isopentenyl_diphosphate + Geranyl_diphosphate → Diphosphate, Pyrophosphate + [PR010301] trans_trans-Farnesyl_diphosphate  (chloroplast)
   Genes: ATSus_1_4G45680
   KEGG R02003